Path2Models BMID000000140896: Vitamin B6 metabolism
Organism: Streptococcus pneumoniae serotype A19 (strain TCH8431)
8 reactions and 4 genes.
The model assigns no subsystems; reactions are grouped by the KEGG pathway of their KEGG reaction, so a group may be only a fragment of its pathway. Arrows are two-way because the pipeline did not curate directions.

1. ATP:pyridoxal 5'-phosphotransferase (MNXR4534_i), EC 2.7.1.35
   H(+) + pyridoxamine 5'-phosphate(1-) + ADP <=> ATP + pyridoxaminium(1+)  (intracellular)
   Genes: HMPREF0837_11832

2. pyridoxamine-5'-phosphate phosphohydrolase (MNXR3064_i), EC 3.1.3.74
   H2O + pyridoxamine 5'-phosphate(1-) <=> pyridoxaminium(1+) + phosphate  (intracellular)
   Genes: HMPREF0837_11832

3. ATP:pyridoxine 5'-phosphotransferase (MNXR4539_i), EC 2.7.1.-, 2.7.1.35
   H(+) + pyridoxine 5'-phosphate(2-) + ADP <=> ATP + pyridoxine  (intracellular)
   Genes: HMPREF0837_11832

4. pyridoxine-5'-phosphate phosphohydrolase (MNXR4141_i), EC 3.1.3.74
   H2O + pyridoxine 5'-phosphate(2-) <=> pyridoxine + phosphate  (intracellular)
   Genes: HMPREF0837_11832

5. O-Phospho-4-hydroxy-L-threonine phospho-lyase (adding water) (MNXR239_i), EC 4.2.3.1
   H2O + 4-(phosphonooxy)-L-threonine <=> 4-hydroxy-L-threonine + phosphate  (intracellular)
   Genes: HMPREF0837_10063

6. Pyridoxal 5-phosphate synthase (MNXR60414_i), EC 4.3.3.6
   H(+) + pyridoxal 5'-phosphate + 3 H2O + L-glutamate + phosphate <=> D-ribulose 5-phosphate(2-) + L-glutamine zwitterion + D-glyceraldehyde 3-phosphate  (intracellular)
   Genes: HMPREF0837_11077 or HMPREF0837_11076

7. ATP:pyridoxal 5'-phosphotransferase (MNXR4538_i), EC 2.7.1.35
   H(+) + pyridoxal 5'-phosphate + ADP <=> ATP + pyridoxal  (intracellular)
   Genes: HMPREF0837_11832

8. pyridoxal-5'-phosphate phosphohydrolase (MNXR4543_i), EC 3.1.3.74
   pyridoxal + phosphate <=> pyridoxal 5'-phosphate + H2O  (intracellular)
   Genes: HMPREF0837_11832